# Cardiolipin Biosynthesis CL(22:5(4Z,7Z,10Z,13Z,16Z)/16:0/18:4(6Z,9Z,12Z,15Z)/14:0) (SMP0233910)

Organism: Homo sapiens
Category: Metabolite Pathway / Metabolic

## Summary
Cardiolipin (CL) is an important component of the inner mitochondrial membrane where it constitutes about 20% of the total lipid composition. It is essential for the optimal function of numerous enzymes that are involved in mitochondrial energy metabolism (Wikipedia). Cardiolipin biosynthesis occurs mainly in the mitochondria, but there also exists an alternative synthesis route for CDP-diacylglycerol that takes place in the endoplasmic reticulum. This second route may supplement this pathway. All membrane-localized enzymes are coloured dark green in the image. First, dihydroxyacetone phosphate (or glycerone phosphate) from glycolysis is used by the cytosolic enzyme glycerol-3-phosphate dehydrogenase [NAD(+)] to synthesize sn-glycerol 3-phosphate. Second, the mitochondrial outer membrane enzyme glycerol-3-phosphate acyltransferase esterifies an acyl-group to the sn-1 position of sn-glycerol 3-phosphate to form 1-acyl-sn-glycerol 3-phosphate (lysophosphatidic acid or LPA). Third, the enzyme 1-acyl-sn-glycerol-3-phosphate acyltransferase converts LPA into phosphatidic acid (PA or 1,2-diacyl-sn-glycerol 3-phosphate) by esterifying an acyl-group to the sn-2 position of the glycerol backbone. PA is then transferred to the inner mitochondrial membrane to continue cardiolipin synthesis. Fourth, magnesium-dependent phosphatidate cytidylyltransferase catalyzes the conversion of PA into CDP-diacylglycerol. Fifth, CDP-diacylglycerol--glycerol-3-phosphate 3-phosphatidyltransferase synthesizes phosphatidylglycerophosphate (PGP). Sixth, phosphatidylglycerophosphatase and protein-tyrosine phosphatase dephosphorylates PGP to form phosphatidylglycerol (PG). Last, cardiolipin synthase catalyzes the synthesis of cardiolipin by transferring a phosphatidyl group from a second CDP-diacylglycerol to PG. It requires a divalent metal cation cofactor.

## Reactions among these elements
1. Cytidine triphosphate + PA(22:5(4Z,7Z,10Z,13Z,16Z)/16:0) => Pyrophosphate + CDP-DG(22:5(4Z,7Z,10Z,13Z,16Z)/16:0); catalysed by Phosphatidate cytidylyltransferase 2 (CDS2)
2. Dihydroxyacetone phosphate + NADH => Glycerol 3-phosphate + NAD; catalysed by Glycerol-3-phosphate dehydrogenase [NAD(+)], cytoplasmic (GPD1)
3. CDP-DG(22:5(4Z,7Z,10Z,13Z,16Z)/16:0) + Glycerol 3-phosphate => PGP(22:5(4Z,7Z,10Z,13Z,16Z)/16:0) + Cytidine monophosphate; catalysed by CDP-diacylglycerol--glycerol-3-phosphate 3-phosphatidyltransferase, mitochondrial (PGS1)
4. Osbondoyl-CoA + Glycerol 3-phosphate => Coenzyme A + LysoPA(22:5(4Z,7Z,10Z,13Z,16Z)/0:0); catalysed by Glycerol-3-phosphate acyltransferase (GPAM)

## Proteins
Glycerol-3-phosphate dehydrogenase [NAD(+)], cytoplasmic (GPD1, P21695); 1-Acyl-sn-glycerol-3-phosphate acyltransferase epsilon (AGPAT5, Q9NUQ2); Phosphatidate cytidylyltransferase 2 (CDS2, O95674); CDP-diacylglycerol--glycerol-3-phosphate 3-phosphatidyltransferase, mitochondrial (PGS1, Q32NB8); Phosphatidylglycerophosphatase and protein-tyrosine phosphatase 1 (PTPMT1, Q8WUK0); Cardiolipin synthase (CRLS1, Q9UJA2); Glycerol-3-phosphate acyltransferase

## Genes in the diagram
GPAM

## Metabolites
CDP-DG(22:5(4Z,7Z,10Z,13Z,16Z)/16:0); Coenzyme A; Cytidine monophosphate; Cytidine triphosphate; Dihydroxyacetone phosphate; Glycerol 3-phosphate; Hydrogen Ion; LysoPA(22:5(4Z,7Z,10Z,13Z,16Z)/0:0); NAD; NADH; Osbondoyl-CoA; PA(22:5(4Z,7Z,10Z,13Z,16Z)/16:0); PG(16:0/16:0); PGP(22:5(4Z,7Z,10Z,13Z,16Z)/16:0); Phosphate; Pyrophosphate; Water

## References
PMID 16678169, PMID 21173190, PMID 22409430, PMID 18238778, PMID 16460752, PMID 24549054, PMID 7772607, PMID 14702039, PMID 17974005